Path2Models BMID000000141420: Nitrogen metabolism
Organism: Pseudonocardia dioxanivorans (strain ATCC 55486 / DSM 44775 / JCM 13855 / CB1190)
20 reactions and 63 genes.
The model assigns no subsystems; reactions are grouped by the KEGG pathway of their KEGG reaction, so a group may be only a fragment of its pathway. Arrows are two-way because the pipeline did not curate directions.

1. L-Glutamate:ammonia ligase (ADP-forming), EC 6.3.1.2
   H(+) + L-glutamine zwitterion + ADP + phosphate ⇌ NH4(+) + ATP + L-glutamate  (intracellular)
   Genes: Psed_2546 or Psed_3968 or Psed_4574 or Psed_4917 or MetaCyc_GHMF_2581_MONOMER or MetaCyc_GHMF_4008_MONOMER or MetaCyc_GHMF_4617_MONOMER or MetaCyc_GHMF_4964_MONOMER

2. L-Glutamate:NADP+ oxidoreductase (transaminating), EC 1.4.1.13
   H(+) + 2-oxoglutarate + L-glutamine zwitterion + NADPH ⇌ NADP(+) + 2 L-glutamate  (intracellular)
   Genes: Psed_1954 or Psed_1955 or Psed_2303 or Psed_4805 or Psed_6012 or Psed_1849 or Psed_1902 or Psed_4547 or MetaCyc_GHMF_3796_MONOMER or MetaCyc_GHMF_4963_MONOMER

3. L-glutamate:NAD+ oxidoreductase (transaminating), EC 1.4.1.14
   H(+) + NADH(2-) + 2-oxoglutarate + L-glutamine zwitterion ⇌ NAD(+) + 2 L-glutamate  (intracellular)
   Genes: Psed_1954 or Psed_1955 or Psed_2303 or Psed_4805 or Psed_6012 or Psed_1849 or Psed_1902 or Psed_4547 or MetaCyc_GHMF_1984_MONOMER

4. L-glutamate:NAD+ oxidoreductase (deaminating), EC 1.4.1.2, 1.4.1.3, 1.4.1.4
   H2O + NAD(+) + L-glutamate ⇌ H(+) + NADH(2-) + NH4(+) + 2-oxoglutarate  (intracellular)
   Genes: Psed_4805 or Psed_2303 or Psed_1954 or Psed_1955 or Psed_6012 or MetaCyc_GHMF_4848_MONOMER or MetaCyc_GHMF_6051_MONOMER

5. L-Glutamate:NADP+ oxidoreductase (deaminating), EC 1.4.1.13, 1.4.1.2, 1.4.1.3, 1.4.1.4
   H2O + NADP(+) + L-glutamate ⇌ H(+) + NH4(+) + 2-oxoglutarate + NADPH  (intracellular)
   Genes: Psed_2303 or Psed_1954 or Psed_1955 or Psed_4805 or Psed_6012 or MetaCyc_GHMF_2338_MONOMER or MetaCyc_GHMF_3796_MONOMER or MetaCyc_GHMF_4963_MONOMER

6. L-glutamate:ferredoxin oxidoreductase (transaminating), EC 1.4.7.1
   2 H(+) + 2 reduced ferredoxin + 2-oxoglutarate + L-glutamine zwitterion ⇌ 2 oxidized ferredoxin + 2 L-glutamate  (intracellular)
   Genes: MetaCyc_GHMF_1985_MONOMER

7. nitrite:ferredoxin oxidoreductase, EC 1.7.7.2
   nitrite + 2 oxidized ferredoxin + H2O ⇌ 2 reduced ferredoxin + nitrate  (intracellular)
   Genes: Psed_1088 or Psed_4300 or Psed_4301 or Psed_4302 or Psed_4303

8. Ammonia:ferredoxin oxidoreductase, EC 1.7.7.1
   7 H(+) + nitrite + 6 reduced ferredoxin ⇌ NH4(+) + 6 oxidized ferredoxin + 2 H2O  (intracellular)
   Genes: Psed_1089 or Psed_1090 or Psed_1091

9. Formamide amidohydrolase, EC 3.5.1.49
   formamide + H2O ⇌ NH4(+) + formate  (intracellular)
   Genes: Psed_3049 or Psed_3799 or Psed_4884 or MetaCyc_GHMF_3137_MONOMER or MetaCyc_GHMF_5432_MONOMER or MetaCyc_GHMF_6060_MONOMER or MetaCyc_GHMF_3085_MONOMER or MetaCyc_GHMF_3835_MONOMER or MetaCyc_GHMF_4931_MONOMER

10. NIRBD-RXN.c, EC 1.6.6.-, 1.7.1.4
   5 H(+) + 3 NADH(2-) + nitrite ⇌ NH4(+) + 2 H2O + 3 NAD(+)  (intracellular)
   Genes: Psed_1089 or Psed_1090 or Psed_1091

11. nitrite:NAD+ oxidoreductase, EC 1.17.3.2, 1.7.1.1, 1.7.1.2
   H(+) + NADH(2-) + nitrate ⇌ nitrite + H2O + NAD(+)  (intracellular)
   Genes: Psed_1088 or Psed_4300 or Psed_4301 or Psed_4302 or Psed_4303

12. nitrite:acceptor oxidoreductase, EC 1.7.99.4
   nitrite + H2O + an oxidized electron acceptor ⇌ nitrate + AH2  (intracellular)
   Genes: Psed_1088 or Psed_4300 or Psed_4301 or Psed_4302 or Psed_4303 or MetaCyc_GHMF_1109_MONOMER or MetaCyc_GHMF_1398_MONOMER or MetaCyc_GHMF_2453_MONOMER or MetaCyc_GHMF_3334_MONOMER or MetaCyc_GHMF_4270_MONOMER or MetaCyc_GHMF_4341_MONOMER or MetaCyc_GHMF_4342_MONOMER or MetaCyc_GHMF_4344_MONOMER

13. nitrite:NADP+ oxidoreductase, EC 1.7.1.1, 1.7.1.2, 1.7.1.3
   H(+) + nitrate + NADPH ⇌ nitrite + H2O + NADP(+)  (intracellular)
   Genes: Psed_1088 or Psed_4300 or Psed_4301 or Psed_4302 or Psed_4303

14. Nitrite reductase (NAD(P)H), EC 1.7.1.4
   5 H(+) + nitrite + 3 NADPH ⇌ NH4(+) + 2 H2O + 3 NADP(+)  (intracellular)
   Genes: Psed_1089 or Psed_1090 or Psed_1091 or MetaCyc_GHMF_1112_MONOMER or MetaCyc_GHMF_1110_MONOMER or MetaCyc_GHMF_1111_MONOMER

15. Nitrile aminohydrolase, EC 3.5.5.1, 3.5.5.2, 3.5.5.5, 3.5.5.7
   2 H2O + a nitrile ⇌ NH4(+) + fatty acid anion  (intracellular)
   Genes: Psed_2545 or MetaCyc_GHMF_2502_MONOMER or MetaCyc_GHMF_2580_MONOMER or MetaCyc_GHMF_4288_MONOMER

16. Carbon-dioxide:ammonia ligase (ADP-forming,carbamate-phosphorylating), EC 6.3.4.16
   3 H(+) + carbamoyl phosphate(2-) + 2 ADP + phosphate ⇌ CO(2) + NH4(+) + H2O + 2 ATP  (intracellular)
   Genes: Psed_6240 or Psed_6281 or MetaCyc_GHMF_3559_MONOMER

17. carbonate hydro-lyase (carbon-dioxide-forming), EC 1.6.5.4, 4.2.1.1
   H(+) + bicarbonate ⇌ CO(2) + H2O  (intracellular)
   Genes: Psed_0365 or Psed_0681 or MetaCyc_GHMF_374_MONOMER or MetaCyc_GHMF_699_MONOMER

18. ammonia:ferricytochrome-c oxidoreductase, EC 1.7.2.2
   6 H(+) + nitrite + 6 ferrocytochrome c ⇌ NH4(+) + 2 H2O + 6 ferricytochrome c  (intracellular)
   Genes: Psed_1089 or Psed_1090 or Psed_1091

19. ethylnitronate:oxygen 2-oxidoreductase (nitrite-forming), EC 1.13.12.16
   H(+) + nitrite + H2O + flavin mononucleotide + acetaldehyde ⇌ FMNH2 + nitroethane + dioxygen  (intracellular)
   Genes: Psed_5875

20. ATP:carbamate phosphotransferase, EC 2.7.2.2, 6.3.4.16
   ATP + carbamate ⇌ carbamoyl phosphate(2-) + ADP  (intracellular)
   Genes: Psed_6240 or Psed_6281

Genes: Psed_1954, Psed_1955, Psed_2303, Psed_4805, Psed_6012, Psed_1849, Psed_1902, Psed_4547, MetaCyc_GHMF_3796_MONOMER, MetaCyc_GHMF_4963_MONOMER, MetaCyc_GHMF_1984_MONOMER, MetaCyc_GHMF_4848_MONOMER, MetaCyc_GHMF_6051_MONOMER, MetaCyc_GHMF_2338_MONOMER, Psed_2546, Psed_3968, Psed_4574, Psed_4917, MetaCyc_GHMF_2581_MONOMER, MetaCyc_GHMF_4008_MONOMER, MetaCyc_GHMF_4617_MONOMER, MetaCyc_GHMF_4964_MONOMER, Psed_3049, Psed_3799, Psed_4884, MetaCyc_GHMF_3137_MONOMER, MetaCyc_GHMF_5432_MONOMER, MetaCyc_GHMF_6060_MONOMER, MetaCyc_GHMF_3085_MONOMER, MetaCyc_GHMF_3835_MONOMER, MetaCyc_GHMF_4931_MONOMER, Psed_1088, Psed_4300, Psed_4301, Psed_4302, Psed_4303, MetaCyc_GHMF_1109_MONOMER, MetaCyc_GHMF_1398_MONOMER, MetaCyc_GHMF_2453_MONOMER, MetaCyc_GHMF_3334_MONOMER, MetaCyc_GHMF_4270_MONOMER, MetaCyc_GHMF_4341_MONOMER, MetaCyc_GHMF_4342_MONOMER, MetaCyc_GHMF_4344_MONOMER, Psed_5875, Psed_1089, Psed_1090, Psed_1091, MetaCyc_GHMF_1112_MONOMER, MetaCyc_GHMF_1110_MONOMER, MetaCyc_GHMF_1111_MONOMER, Psed_2545, MetaCyc_GHMF_2502_MONOMER, MetaCyc_GHMF_2580_MONOMER, MetaCyc_GHMF_4288_MONOMER, Psed_0365, Psed_0681, MetaCyc_GHMF_374_MONOMER, MetaCyc_GHMF_699_MONOMER, Psed_6240, Psed_6281, MetaCyc_GHMF_3559_MONOMER, MetaCyc_GHMF_1985_MONOMER